One subsystem of 860.14 (emmamglass/ProbioticsAndWomensHealth), a genome-scale metabolic model of Fusobacterium periodonticum: 10 reactions and 11 genes.
The model file names no subsystems; reactions are grouped by the subsystem or pathway that their identifiers have in BiGG, VMH, KEGG or MetaCyc, so a group may be only a fragment of its pathway.
The model names genes by KEGG entries, such as pcay:FRD00_24375. These are probably homologs, not this organism's own genes.

1. 5-phosphoribose isomerase, EC 5.3.1.6
   ribose-5-phosphate <=> D-Ribulose5-phosphate  (cytosol)
   Genes: pcay:FRD00_24375 or fpei:C4N17_00520

2. Phosphogluconate Dehydrogenase (Decarboxylating), EC 1.1.1.351, 1.1.1.44
   6-Phospho-D-gluconate + NADP <=> NADPH + CO2 + D-Ribulose5-phosphate  (cytosol)
   Genes: snu:SPNA45_01674

3. Erythrose-4-Phosphate Epimerase, EC 5.1.3.1
   D-Ribulose5-phosphate <=> D-Xylulose5-phosphate  (cytosol)
   Genes: fpei:C4N17_01155

4. Transketolase, EC 2.2.1.1
   D-Xylulose5-phosphate + alpha-D-Ribose 5-phosphate <=> Glyceraldehyde3-phosphate + Sedoheptulose7-phosphate  (cytosol)
   Genes: fpd:CTM68_01290 or fpei:C4N17_05715

5. D-Fructose 6-phosphate:D-glyceraldehyde-3-phosphate glycolaldehyde transferase, EC 2.2.1.1
   D-Xylulose5-phosphate + D-Erythrose4-phosphate <=> Glyceraldehyde3-phosphate + 6-O-phosphonato-beta-D-fructofuranose  (cytosol)
   Genes: fpd:CTM68_01290 or fpei:C4N17_05715

6. Sedoheptulose-7-Phosphate:D-Glyceraldehyde-3-Phosphate Glyceronetransferase, EC 2.2.1.2
   Glyceraldehyde3-phosphate + Sedoheptulose7-phosphate <=> D-fructose-6-phosphate + D-Erythrose4-phosphate  (cytosol)

7. Phosphoglucomutase, EC 5.4.2.2, 5.4.2.7
   Ribose 1-phosphate <=> alpha-D-Ribose 5-phosphate  (cytosol)
   Genes: scou:SCORR_v1c07590 or fpd:CTM68_00790

8. 5-phosphoribose pyrophosphorylase, EC 2.7.6.1
   ATP + ribose-5-phosphate <=> AMP + H+ + PRPP  (cytosol)
   Genes: fpei:C4N17_11290

9. D-Glucono-1,5-lactone lactonohydrolase, EC 3.1.1.17
   Gluconolactone + H2O <=> GLCN + H+  (cytosol)
   Genes: psl:Psta_4204

10. ATP:2-dehydro-3-deoxy-D-gluconate 6-phosphotransferase, EC 2.7.1.45
   2-keto-3-deoxygluconate + ATP <=> 2-Dehydro-3-deoxy-D-galactonate 6-phosphate + ADP + H+  (cytosol)
   Genes: llp:GH975_03455

Genes: pcay:FRD00_24375, fpei:C4N17_00520, fpd:CTM68_01290, fpei:C4N17_05715, scou:SCORR_v1c07590, fpd:CTM68_00790, snu:SPNA45_01674, fpei:C4N17_11290, psl:Psta_4204, fpei:C4N17_01155, llp:GH975_03455

Subsystem: Pentose phosphate pathway